# Bacterial invasion of epithelial cells - Burkholderia mallei 23344
KEGG pathway bmal05100
Organism: Burkholderia mallei 23344 (Prokaryotes > Bacteria > Betaproteobacteria > Burkholderia)
The steps and any description are KEGG's general ones. This genome's genes are matched to them by orthology.
Class: Human Diseases > Infectious disease: bacterial

Genes:
- DM55_4860: type III effector protein IpaD/SipD/SspD [K13287]
- DM55_4862: type III secretion target, IpaC/SipC family protein [K13286]
- bipB (DM55_4863): translocator protein BipB [K13285]
- bopE (DM55_4856): guanine nucleotide exchange factor BopE [K13741]
